Cofactor and Prosthetic Group Biosynthesis in Escherichia coli (genome 562.46723) (part 1 of 2)
Subsystem of BiGGr 562_46723, a genome-scale metabolic model of Escherichia coli (genome 562.46723). It holds 221 reactions and 187 genes.
The model file names no subsystems; reactions are grouped by the subsystem or pathway that their identifiers have in BiGG, VMH, KEGG or MetaCyc, so a group may be only a fragment of its pathway.

1. 3,4-Dihydroxy-2-butanone-4-phosphate synthase, EC 4.1.99.12
   D-ribulose 5-phosphate(2-) => (2S)-2-hydroxy-3-oxobutyl phosphate(2-) + formate + hydron  (cytosol)
   Genes: LKOMKNJG_00769
   Rhea 18457

2. riboflavin synthase
   5-amino-6-(D-ribitylamino)uracil + (2S)-2-hydroxy-3-oxobutyl phosphate(2-) => 6,7-dimethyl-8-(1-D-ribityl)lumazine + 2 H2O + phosphate  (cytosol)
   Genes: LKOMKNJG_04120
   Rhea 26152

3. riboflavin synthase, EC 2.5.1.9
   2 6,7-dimethyl-8-(1-D-ribityl)lumazine => 5-amino-6-(D-ribitylamino)uracil + riboflavin  (cytosol)
   Genes: LKOMKNJG_02418
   Rhea 20772

4. Riboflavin kinase
   ATP(4-) + riboflavin => FMN + ADP(3-) + hydron  (cytosol)
   Genes: LKOMKNJG_04645

5. Acid phosphatase (FMN)
   FMN + H2O => phosphate + riboflavin  (cytosol)
   Genes: LKOMKNJG_05286 or LKOMKNJG_04087 or LKOMKNJG_03650

6. flavin reductase, EC 1.5.1.30, 1.5.1.41
   hydron + NADPH(4-) + riboflavin => NADP(3-) + 1,5-dihydroriboflavin  (cytosol)
   Genes: LKOMKNJG_05255 or (LKOMKNJG_01074 and LKOMKNJG_01075)
   Rhea 19377

7. glutathione oxidoreductase, EC 1.8.1.7
   glutathione disulfide(2-) + hydron + NADPH(4-) <=> 2 glutathionate(1-) + NADP(3-)  (cytosol)
   Genes: LKOMKNJG_00310
   Rhea 11740

8. formaldehyde glutathione ligase (spontaneous), EC 4.4.1.22
   formaldehyde + glutathionate(1-) <=> S-(hydroxymethyl)glutathione(1-)  (cytosol)
   Genes: none (spontaneous)
   Rhea 22488

9. formaldehyde dehydrogenase, EC 1.1.1, 1.1.1.284
   S-(hydroxymethyl)glutathione(1-) + NAD(1-) <=> S-formylglutathionate(1-) + hydron + NADH(2-)  (cytosol)
   Genes: LKOMKNJG_04178
   Rhea 19985

10. S-Formylglutathione hydralase, EC 3.1.2.12
   S-formylglutathionate(1-) + H2O => formate + glutathionate(1-) + hydron  (cytosol)
   Genes: LKOMKNJG_01673 or LKOMKNJG_04179
   Rhea 14961

11. 5-amino-6-(5-phosphoribosylamino)uracil reductase, EC 1.1.1.193
   5-amino-6-(5-phospho-D-ribosylamino)uracil(2-) + hydron + NADPH(4-) => 5-amino-6-(5-phosphoribitylamino)uracil(2-) + NADP(3-)  (cytosol)
   Genes: LKOMKNJG_04121
   Rhea 17845

12. pyrimidine phosphatase, EC 3.1.3.-, 3.1.3.104
   5-amino-6-(5-phosphoribitylamino)uracil(2-) + H2O => 5-amino-6-(D-ribitylamino)uracil + phosphate  (cytosol)
   Genes: LKOMKNJG_03650 or LKOMKNJG_05286
   Rhea 25197

13. NADP phosphatase, EC 3.1.3.-, 3.1.3.1, 3.1.3.2
   H2O + NADP(3-) => NAD(1-) + phosphate  (cytosol)
   Rhea 28050

14. Sirohydrochlorin dehydrogenase (NAD)
   NAD(1-) + precorrin-2(7-) => Sirohydrochlorin + hydron + NADH(2-)  (cytosol)
   Genes: LKOMKNJG_00463

15. Sirohydrochlorin ferrochelatase
   Sirohydrochlorin + iron(2+) => 3 hydron + siroheme(8-)  (cytosol)
   Genes: LKOMKNJG_00463

16. coproporphyrinogen oxidase (O2 required), EC 1.3.3.3
   coproporphyrinogen III(4-) + 2 hydron + dioxygen => 2 CO2 + 2 H2O + protoporphyrinogen(2-)  (cytosol)
   Genes: LKOMKNJG_01403
   Rhea 18257

17. protoporphyrinogen oxidase (aerobic), EC 1.3.3.4
   1.5 dioxygen + protoporphyrinogen(2-) => 3 H2O + protoporphyrinate  (cytosol)
   Genes: LKOMKNJG_05249

18. Ferrochelatase, EC 4.99.1.1
   iron(2+) + protoporphyrinate => 2 hydron + ferroheme b(2-)  (cytosol)
   Genes: LKOMKNJG_04059 or LKOMKNJG_01408 or LKOMKNJG_03407
   Rhea 22584

19. uroporphyrinogen decarboxylase (uroporphyrinogen III), EC 4.1.1.37
   4 hydron + uroporphyrinogen III(8-) => 4 CO2 + coproporphyrinogen III(4-)  (cytosol)
   Genes: LKOMKNJG_05088
   Rhea 19865

20. Oxygen Independent coproporphyrinogen-III oxidase, EC 1.3.98.3, 1.3.99.22
   2 (S)-S-adenosyl-L-methionine + coproporphyrinogen III(4-) => 2 CO2 + 2 5'-deoxyadenosine + 2 L-methionine + protoporphyrinogen(2-)  (cytosol)
   Genes: LKOMKNJG_05232

21. 5'-deoxyadenosine nuclosidase
   5'-deoxyadenosine + H2O => 5-deoxy-D-ribose + adenine  (cytosol)
   Genes: LKOMKNJG_04458

22. protoporphyrinogen oxidase (anaerobic), EC 1.3.3.4
   3 fumarate(2-) + protoporphyrinogen(2-) => protoporphyrinate + 3 succinate(2-)  (cytosol)
   Genes: LKOMKNJG_05249

23. thiamine-phosphate diphosphorylase, EC 2.5.1.3
   4-amino-2-methyl-5-diphosphonatooxymethylpyrimidine(3-) + 4-methyl-5-(2-phosphonatooxyethyl)thiazole(2-) + hydron => diphosphate(3-) + thiamine(1+) monophosphate(2-)  (cytosol)
   Genes: LKOMKNJG_05092
   Rhea 22328

24. (L-seryl)adenylate synthase
   ATP(4-) + hydron + L-serine <=> diphosphate(3-) + L-seryl-AMP  (cytosol)
   Genes: LKOMKNJG_03960
   Rhea 28570

25. enterochelin synthase
   3 2,3-dihydroxybenzoyl 5'-adenylate(1-) + 3 L-seryl-AMP => 6 adenosine 5'-monophosphate(2-) + enterobactin + 9 hydron  (cytosol)
   Genes: LKOMKNJG_03964
   Rhea 28566

26. phosphopantothenoylcysteine decarboxylase, EC 4.1.1.36
   N-[(R)-4-phosphonatopantothenoyl]-L-cysteinate(3-) + hydron => CO2 + D-pantetheine 4'-phosphate(2-)  (cytosol)
   Genes: LKOMKNJG_00160
   Rhea 16793

27. pantetheine-phosphate adenylyltransferase, EC 2.7.7.3
   ATP(4-) + hydron + D-pantetheine 4'-phosphate(2-) => 3'-dephospho-CoA(2-) + diphosphate(3-)  (cytosol)
   Genes: LKOMKNJG_00165
   Rhea 19801

28. dephospho-CoA kinase, EC 2.7.1.24
   ATP(4-) + 3'-dephospho-CoA(2-) => ADP(3-) + coenzyme A(4-) + hydron  (cytosol)
   Genes: LKOMKNJG_04567
   Rhea 18245

29. ThDP adenylyl transferase, EC 2.7.7
   ADP(3-) + hydron + thiamine(1+) diphosphate(3-) => adenosine thiamine triphosphate(2-) + phosphate  (cytosol)
   Rhea 35243

30. Acyl-carrier protein synthase
   Apoprotein + coenzyme A(4-) => Acyl carrier protein + hydron + adenosine 3',5'-bismonophosphate(4-)  (cytosol)
   Genes: LKOMKNJG_01274 or LKOMKNJG_00340

31. FMN adenylyltransferase
   FMN + ATP(4-) + hydron => FAD + diphosphate(3-)  (cytosol)
   Genes: LKOMKNJG_04645

32. nicotinamide-nucleotide adenylyltransferase, EC 2.7.7.1, 2.7.7.18
   ATP(4-) + hydron + NMN(-) => NAD(1-) + diphosphate(3-)  (cytosol)
   Genes: LKOMKNJG_04682 or LKOMKNJG_03907
   Rhea 21360

33. NAD diphosphatase, EC 3.6.1.22, 3.6.1.9
   H2O + NAD(1-) => adenosine 5'-monophosphate(2-) + 2 hydron + NMN(-)  (cytosol)
   Genes: LKOMKNJG_05089 or LKOMKNJG_01427
   Rhea 11800

34. 2,3-dihydro-2,3-dihydroxybenzoate dehydrogenase, EC 1.3.1.28
   2,3-dihydroxy-2,3-dihydrobenzoate + NAD(1-) <=> 2,3-dihydroxybenzoate + hydron + NADH(2-)  (cytosol)
   Genes: LKOMKNJG_03950

35. 2,3-dihydroxybenzoate adenylate synthase, EC 2.7.7.58
   2,3-dihydroxybenzoate + ATP(4-) + hydron => 2,3-dihydroxybenzoyl 5'-adenylate(1-) + diphosphate(3-)  (cytosol)
   Genes: LKOMKNJG_03952
   Rhea 20229

36. Glutamyl-tRNA reductase
   L-Glutamyl-tRNA(Glu) + hydron + NADPH(4-) => TRNA (Glu) + (S)-4-amino-5-oxopentanoic acid + NADP(3-)  (cytosol)
   Genes: LKOMKNJG_03013

37. glutamate-1-semialdehyde aminotransferase, EC 5.4.3.8
   (S)-4-amino-5-oxopentanoic acid <=> 5-aminolevulinic acid  (cytosol)
   Genes: LKOMKNJG_04463
   Rhea 14265

38. porphobilinogen synthase, EC 4.2.1.24
   2 5-aminolevulinic acid => 2 H2O + hydron + porphobilinogen(1-)  (cytosol)
   Genes: LKOMKNJG_04166
   Rhea 24064

39. 1-deoxy-D-xylulose 5-phosphate synthase, EC 2.2.1.7
   glyceraldehyde 3-phosphate(2-) + hydron + pyruvate => CO2 + 1-deoxy-D-xylulose 5-phosphate(2-)  (cytosol)
   Genes: LKOMKNJG_04113

40. 1-deoxy-D-xylulose reductoisomerase, EC 1.1.1.267
   1-deoxy-D-xylulose 5-phosphate(2-) + hydron + NADPH(4-) => 2-C-methyl-D-erythritol 4-phosphate(2-) + NADP(3-)  (cytosol)
   Genes: LKOMKNJG_04446
   Rhea 13717

41. 2-C-methyl-D-erythritol 4-phosphate cytidylyltransferase, EC 2.7.7.60
   2-C-methyl-D-erythritol 4-phosphate(2-) + CTP(4-) + hydron => 4-CDP-2-C-methyl-D-erythritol(2-) + diphosphate(3-)  (cytosol)
   Genes: LKOMKNJG_01092
   Rhea 13429

42. 4-(cytidine 5'-diphospho)-2-C-methyl-D-erythritol kinase, EC 2.7.1.148
   4-CDP-2-C-methyl-D-erythritol(2-) + ATP(4-) => 4-CDP-2-C-methyl-D-erythritol 2-phosphate(4-) + ADP(3-) + hydron  (cytosol)
   Genes: LKOMKNJG_03015
   Rhea 18437

43. 2-C-methyl-D-erythritol 2,4-cyclodiphosphate synthase, EC 4.6.1.12
   4-CDP-2-C-methyl-D-erythritol 2-phosphate(4-) => 2-C-methyl-D-erythritol 2,4-cyclic diphosphate(2-) + cytidine 5'-monophosphate(2-)  (cytosol)
   Genes: LKOMKNJG_01093
   Rhea 23864

44. 2C-methyl-D-erythritol 2,4 cyclodiphosphate dehydratase
   2-C-methyl-D-erythritol 2,4-cyclic diphosphate(2-) + 2 Flavodoxin reduced + hydron => 2 Flavodoxin semi oxidized + (2E)-4-hydroxy-3-methylbut-2-enyl diphosphate(3-) + H2O  (cytosol)
   Genes: (LKOMKNJG_01329 and LKOMKNJG_00918) or (LKOMKNJG_01329 and LKOMKNJG_03864)

45. 1-hydroxy-2-methyl-2-(E)-butenyl 4-diphosphate reductase (dmpp), EC 1.17.1.2
   (2E)-4-hydroxy-3-methylbut-2-enyl diphosphate(3-) + hydron + NADH(2-) => prenyl diphosphate(3-) + H2O + NAD(1-)  (cytosol)
   Genes: LKOMKNJG_04641

46. dimethylallyltranstransferase, EC 2.5.1.1
   prenyl diphosphate(3-) + isopentenyl diphosphate(3-) => geranyl diphosphate(3-) + diphosphate(3-)  (cytosol)
   Genes: LKOMKNJG_04112
   Rhea 22408

47. geranyltranstransferase, EC 2.5.1.10
   geranyl diphosphate(3-) + isopentenyl diphosphate(3-) => 2-trans,6-trans-farnesyl diphosphate(3-) + diphosphate(3-)  (cytosol)
   Genes: LKOMKNJG_04112
   Rhea 19361

48. Undecaprenyl diphosphate synthase, EC 2.5.1, 2.5.1.31, 2.5.1.
   2-trans,6-trans-farnesyl diphosphate(3-) + 8 isopentenyl diphosphate(3-) => 8 diphosphate(3-) + ditrans,polycis-undecaprenyl diphosphate(3-)  (cytosol)
   Genes: LKOMKNJG_04445
   Rhea 27551

49. Heme O synthase
   2-trans,6-trans-farnesyl diphosphate(3-) + H2O + ferroheme b(2-) => ferroheme o(2-) + diphosphate(3-)  (cytosol)
   Genes: LKOMKNJG_04105

50. Octaprenyl pyrophosphate synthase, EC 2.5.1.90
   2-trans,6-trans-farnesyl diphosphate(3-) + 5 isopentenyl diphosphate(3-) => all-trans-octaprenyl diphosphate(3-) + 5 diphosphate(3-)  (cytosol)
   Genes: LKOMKNJG_00627
   Rhea 27798

51. Hydroxybenzoate octaprenyltransferase, EC 2.5.1.39
   4-hydroxybenzoate + all-trans-octaprenyl diphosphate(3-) => 4-hydroxy-3-octaprenylbenzoate + diphosphate(3-)  (cytosol)
   Genes: LKOMKNJG_05038
   Rhea 27782

52. Octaprenyl-hydroxybenzoate decarboxylase, EC 4.1.1.98
   4-hydroxy-3-octaprenylbenzoate + hydron => 2-octaprenylphenol + CO2  (cytosol)
   Genes: LKOMKNJG_01100 and LKOMKNJG_01521
   Rhea 27778

53. 2-Octaprenylphenol hydroxylase (anaerobic)
   2-octaprenylphenol + 2 ATP(4-) + 3 H2O + NAD(1-) => 3-(all-trans-octaprenyl)benzene-1,2-diol + 2 ADP(3-) + 3 hydron + NADH(2-) + 2 phosphate  (cytosol)

54. 2-octaprenyl-6-hydroxyphenol methylase, EC 2.1.1.222
   3-(all-trans-octaprenyl)benzene-1,2-diol + (S)-S-adenosyl-L-methionine => 2-methoxy-6-(all-trans-octaprenyl)phenol + S-adenosyl-L-homocysteine zwitterion + hydron  (cytosol)
   Genes: LKOMKNJG_01601

55. 2-octaprenyl-6-methoxyphenol hydroxylase (NADPH)
   2-methoxy-6-(all-trans-octaprenyl)phenol + hydron + NADPH(4-) + dioxygen => 6-methoxy-2-octaprenylhydroquinone + H2O + NADP(3-)  (cytosol)
   Genes: LKOMKNJG_00907
   Rhea 29407

56. 2-Octaprenyl-6-methoxy-benzoquinol methylase, EC 2.1.1.201
   6-methoxy-2-octaprenylhydroquinone + (S)-S-adenosyl-L-methionine => 5-methoxy-2-methyl-3-octaprenylhydroquinone + S-adenosyl-L-homocysteine zwitterion + hydron  (cytosol)
   Genes: LKOMKNJG_05264

57. 2-Octaprenyl-3-methyl-6-methoxy-1,4-benzoquinol hydroxylase (anaerobic)
   5-methoxy-2-methyl-3-octaprenylhydroquinone + 2 ATP(4-) + 3 H2O + NAD(1-) => 3-demethylubiquinol-8 + 2 ADP(3-) + 3 hydron + NADH(2-) + 2 phosphate  (cytosol)

58. 3-Dimethylubiquinonol 3-methyltransferase, EC 2.1.1.64
   3-demethylubiquinol-8 + (S)-S-adenosyl-L-methionine => S-adenosyl-L-homocysteine zwitterion + hydron + ubiquinol-8  (cytosol)
   Genes: LKOMKNJG_01601

59. nicotinate-nucleotide diphosphorylase (carboxylating), EC 2.4.2.19
   2 hydron + 5-O-phosphonato-alpha-D-ribofuranosyl diphosphate(5-) + quinolinate(2-) => CO2 + nicotinate D-ribonucleotide(2-) + diphosphate(3-)  (cytosol)
   Genes: LKOMKNJG_04562
   Rhea 12733

60. Nicotinate-nucleotide dimethylbenzimidazole phosphoribosyltransferase, EC 2.4.2.21
   5,6-dimethylbenzimidazole + nicotinate D-ribonucleotide(2-) => alpha-ribazole 5'-phosphate(2-) + hydron + nicotinate  (cytosol)
   Genes: LKOMKNJG_02001
   Rhea 11196

61. alpha-ribazole 5-phosphate phosphatase, EC 3.1.3.73
   alpha-ribazole 5'-phosphate(2-) + H2O => phosphate + alpha-ribazole  (cytosol)
   Genes: LKOMKNJG_03908
   Rhea 24456

62. Adenosylcobalamin 5'-phosphate synthase, EC 2.7.8.26
   adenosylcobinamide guanosyl diphosphate(1-) + alpha-ribazole => cobamamide + guanosine 5'-monophosphate(2-) + hydron  (cytosol)
   Genes: LKOMKNJG_02000
   Rhea 16049

63. cob(I)alamin adenosyltransferase, EC 2.5.1.17
   ATP(4-) + cob(I)alamin(1-) + hydron <=> cobamamide + triphosphate(4-)  (cytosol)
   Genes: LKOMKNJG_02892

64. Cobinamide adenyltransferase, EC 2.5.1.17
   ATP(4-) + cobinamide + hydron <=> adenosylcobinamide + triphosphate(4-)  (cytosol)
   Genes: LKOMKNJG_02892

65. Adenosyl cobinamide kinase, EC 2.7.1.156
   adenosylcobinamide + ATP(4-) => adenosylcobinamide phosphate(1-) + ADP(3-) + hydron  (cytosol)
   Genes: LKOMKNJG_01999
   Rhea 15769

66. Adenosyl cobinamide phosphate guanyltransferase, EC 2.7.7.62
   adenosylcobinamide phosphate(1-) + GTP(4-) + hydron => adenosylcobinamide guanosyl diphosphate(1-) + diphosphate(3-)  (cytosol)
   Genes: LKOMKNJG_01999
   Rhea 22712

67. FAD reductase
   FAD + hydron + NADH(2-) => FADH2(2-) + NAD(1-)  (cytosol)
   Genes: LKOMKNJG_05255

68. Fe(III) reduction
   FADH2(2-) + 2 iron(3+) => FAD + 2 iron(2+) + 2 hydron  (cytosol)
   Genes: LKOMKNJG_05255

69. SUF [2Fe-2S] Synthesis
   SufBCD scaffold complex + 2 SufSE with bound sulfur + ATP(4-) + FADH2(2-) + 2 iron(2+) + H2O => FAD + SufBCD with bound [2Fe-2S] cluster + 2 SufSE sulfur acceptor complex + ADP(3-) + 7 hydron + phosphate  (cytosol)
   Genes: LKOMKNJG_02400 and LKOMKNJG_02397 and LKOMKNJG_02399 and LKOMKNJG_02398 and LKOMKNJG_02401

70. SUF [2Fe-2S] Transfer
   SufBCD with bound [2Fe-2S] cluster + 4 hydron => di-mu-sulfido-diiron(2+) + SufBCD scaffold complex  (cytosol)
   Genes: LKOMKNJG_02398 and LKOMKNJG_02399 and LKOMKNJG_02396 and LKOMKNJG_02397

71. Biotin synthase
   di-mu-sulfido-diiron(2+) + (S)-S-adenosyl-L-methionine + (4R,5S)-dethiobiotin(1-) => [2Fe-1S] desulfurated iron-sulfur cluster + biotinate + 5'-deoxyadenosine + hydron + L-methionine  (cytosol)
   Genes: LKOMKNJG_03723

72. SUF [2Fe-2S] regeneration
   [2Fe-1S] desulfurated iron-sulfur cluster + SufBCD scaffold complex + SufSE with bound sulfur + ATP(4-) + H2O => SufBCD with bound [2Fe-2S] cluster + SufSE sulfur acceptor complex + ADP(3-) + 5 hydron + phosphate  (cytosol)
   Genes: LKOMKNJG_02400 and LKOMKNJG_02401 and LKOMKNJG_02398 and LKOMKNJG_02399 and LKOMKNJG_02397

73. SUF [2Fe-2S] Synthesis II
   SufBCD with bound [2Fe-2S] cluster + 2 SufSE with bound sulfur + ATP(4-) + FADH2(2-) + 2 iron(2+) + H2O => FAD + SufBCD with two bound [2Fe-2S] clusters + 2 SufSE sulfur acceptor complex + ADP(3-) + 7 hydron + phosphate  (cytosol)
   Genes: LKOMKNJG_02400 and LKOMKNJG_02397 and LKOMKNJG_02399 and LKOMKNJG_02398 and LKOMKNJG_02401

74. SUF [4Fe-4S] Reduction
   SufBCD with two bound [2Fe-2S] clusters + FADH2(2-) + 2 hydron => FAD + SufBCD with bound [4Fe-4S] cluster  (cytosol)
   Genes: LKOMKNJG_02398 and LKOMKNJG_02399 and LKOMKNJG_02397

75. SUF [4Fe-4S] Transfer
   SufBCD with bound [4Fe-4S] cluster + 4 hydron => tetra-mu3-sulfido-tetrairon(2+) + SufBCD scaffold complex  (cytosol)
   Genes: LKOMKNJG_02398 and LKOMKNJG_02399 and LKOMKNJG_02396 and LKOMKNJG_02397

76. Lipoate synthase
   tetra-mu3-sulfido-tetrairon(2+) + Octanoate (protein bound) + 2 (S)-S-adenosyl-L-methionine + hydron + NAD(1-) => di-mu-sulfido-diiron(2+) + Lipoate (protein bound) + 2 5'-deoxyadenosine + 2 iron(2+) + 2 L-methionine + NADH(2-)  (cytosol)
   Genes: LKOMKNJG_03918

77. ISC [2Fe-2S] Synthesis
   2 IscS with bound sulfur + IscU scaffold protein + FADH2(2-) + 2 iron(2+) => FAD + 2 IscS sulfur acceptor protein + IscU with bound [2Fe-2S] cluster + 6 hydron  (cytosol)
   Genes: LKOMKNJG_01310 and LKOMKNJG_01311

78. ISC Cysteine desulfuration
   IscS sulfur acceptor protein + L-cysteine zwitterion => IscS with bound sulfur + L-alanine  (cytosol)
   Genes: LKOMKNJG_01310

79. MoaD sulfuration (nadh, assumed)
   IscS with bound sulfur + MoaD Protein with bound AMP + NADH(2-) => IscS sulfur acceptor protein + MoaD Protein with thiocarboxylate + adenosine 5'-monophosphate(2-) + NAD(1-)  (cytosol)
   Genes: LKOMKNJG_03714 and LKOMKNJG_01310

80. Molybdopterin synthase
   Cyclic pyranopterin monophosphate + 2 MoaD Protein with thiocarboxylate + copper(2+) => 2 MoaD Protein with carboxylate + Molybdopterin + 5 hydron  (cytosol)
   Genes: LKOMKNJG_03713 and LKOMKNJG_03714

81. Molybdopterin synthase sulfurylase
   MoaD Protein with carboxylate + ATP(4-) + hydron => MoaD Protein with bound AMP + diphosphate(3-)  (cytosol)
   Genes: LKOMKNJG_03671

82. Molybdopterin adenylyltransferase
   Molybdopterin + ATP(4-) + hydron => Adenylated molybdopterin + diphosphate(3-)  (cytosol)
   Genes: LKOMKNJG_04661

83. Bis-molybdenum cofactor synthase
   Molybdenum cofactor + Adenylated molybdopterin => Bis-molybdenum cofactor + adenosine 5'-monophosphate(2-) + copper(2+)  (cytosol)
   Genes: LKOMKNJG_03670

84. Bis-molybdopterin guanine dinucleotide synthase (single GDP)
   Bis-molybdenum cofactor + GTP(4-) + hydron => Bis-molybdopterin mono-guanine dinucleotide + diphosphate(3-)  (cytosol)
   Genes: LKOMKNJG_05242 or (LKOMKNJG_05242 and LKOMKNJG_05243)

85. Bis-molybdopterin guanine dinucleotide synthase
   Bis-molybdopterin mono-guanine dinucleotide + GTP(4-) + hydron => Bis-molybdopterin guanine dinucleotide + diphosphate(3-)  (cytosol)
   Genes: (LKOMKNJG_05242 and LKOMKNJG_05243) or LKOMKNJG_05242

86. Tungsten bispterin cofactor synthase
   Adenylated molybdopterin + Tungsten binding cofactor => Tungsten bispterin cofactor + adenosine 5'-monophosphate(2-) + copper(2+)  (cytosol)
   Genes: LKOMKNJG_03670

87. Tungsten bispterin guanine dinucleotide synthase (single GDP)
   Tungsten bispterin cofactor + GTP(4-) + hydron => Tungsten bispterin cofactor mono-guanine dinucleotide + diphosphate(3-)  (cytosol)
   Genes: (LKOMKNJG_05242 and LKOMKNJG_05243) or LKOMKNJG_05242

88. Tungsten bispterin guanine dinucleotide synthase
   Tungsten bispterin cofactor mono-guanine dinucleotide + GTP(4-) + hydron => Tungsten bispterin cofactor guanine dinucleotide + diphosphate(3-)  (cytosol)
   Genes: (LKOMKNJG_05242 and LKOMKNJG_05243) or LKOMKNJG_05242

89. Tungsten pterin cofactor synthase
   Adenylated molybdopterin + 2 hydron + tungstate => Tungsten binding cofactor + adenosine 5'-monophosphate(2-) + copper(2+) + H2O  (cytosol)
   Genes: LKOMKNJG_03670

90. Molybdenum cofactor synthase
   Adenylated molybdopterin + 2 hydron + molybdate => Molybdenum cofactor + adenosine 5'-monophosphate(2-) + copper(2+) + H2O  (cytosol)
   Genes: LKOMKNJG_03670

91. Molybdopterin guanine dinucleotide synthase
   Molybdenum cofactor + GTP(4-) + hydron => Molybdopterin guanine dinucleotide + diphosphate(3-)  (cytosol)
   Genes: (LKOMKNJG_05242 and LKOMKNJG_05243) or LKOMKNJG_05242

92. Molybdopterin cytidine dinucleotide synthase
   Molybdenum cofactor + CTP(4-) + hydron => Molybdopterin cytosine dinucleotide + diphosphate(3-)  (cytosol)
   Genes: LKOMKNJG_00936

93. 1-hydroxy-2-methyl-2-(E)-butenyl 4-diphosphate reductase (ipdp), EC 1.17.1.2
   (2E)-4-hydroxy-3-methylbut-2-enyl diphosphate(3-) + hydron + NADH(2-) => H2O + isopentenyl diphosphate(3-) + NAD(1-)  (cytosol)
   Genes: LKOMKNJG_04641

94. isopentenyl-diphosphate D-isomerase, EC 5.3.3.2
   isopentenyl diphosphate(3-) <=> prenyl diphosphate(3-)  (cytosol)
   Genes: LKOMKNJG_00924
   Rhea 23284

95. NAD kinase, EC 2.7.1.23
   ATP(4-) + NAD(1-) => ADP(3-) + hydron + NADP(3-)  (cytosol)
   Genes: LKOMKNJG_01225
   Rhea 18629

96. FMN reductase
   FMN + hydron + NADPH(4-) => FMNH2(2-) + NADP(3-)  (cytosol)
   Genes: LKOMKNJG_05255 or LKOMKNJG_03554 or (LKOMKNJG_01074 and LKOMKNJG_01075)

97. dihydrofolate reductase, EC 1.5.1.3
   dihydrofolate(2-) + hydron + NADPH(4-) <=> NADP(3-) + (6S)-5,6,7,8-tetrahydrofolate(2-)  (cytosol)
   Genes: LKOMKNJG_02479 or LKOMKNJG_04621
   Rhea 15009

98. diaminohydroxyphosphoribosylaminopryrimidine deaminase (25drapp), EC 3.5.4.26
   2,5-diamino-6-(1-D-ribosylamino)pyrimidin-4(3H)-one 5'-phosphate(2-) + H2O + hydron => 5-amino-6-(5-phospho-D-ribosylamino)uracil(2-) + ammonium  (cytosol)
   Genes: LKOMKNJG_04121

99. aspartate 1-decarboxylase, EC 4.1.1.11, 4.1.1.15
   L-aspartate(1-) + hydron => beta-alanine + CO2  (cytosol)
   Genes: LKOMKNJG_04540
   Rhea 19497

100. pantothenate synthase, EC 6.3.2.1
   beta-alanine + ATP(4-) + (R)-pantoate => adenosine 5'-monophosphate(2-) + hydron + (R)-pantothenate + diphosphate(3-)  (cytosol)
   Genes: LKOMKNJG_04538
   Rhea 10912

101. Biotin sulfoxide reductase, EC 1.-.-.-
   biotinate sulfoxide(1-) + hydron + NADPH(4-) => biotinate + H2O + NADP(3-)  (cytosol)
   Genes: LKOMKNJG_00241
   Rhea 30535

102. Biotin sulfoxide reductase
   biotinate sulfoxide(1-) + hydron + NADH(2-) => biotinate + H2O + NAD(1-)  (cytosol)
   Genes: LKOMKNJG_00241
   Rhea 30531

103. NAD nucleosidase, EC 3.2.2.5, 3.2.2.6, 3.5.1.-
   H2O + NAD(1-) => ADP-D-ribose(2-) + hydron + nicotinamide  (cytosol)
   Rhea 16301

104. Erythrose 4-phosphate dehydrogenase, EC 1.2.1.72
   D-erythrose 4-phosphate(2-) + H2O + NAD(1-) <=> 4-O-phosphonato-D-erythronate(3-) + 2 hydron + NADH(2-)  (cytosol)
   Genes: LKOMKNJG_00886 or LKOMKNJG_02297 or LKOMKNJG_02779
   Rhea 12056

105. Erythronate 4-phosphate (4per) dehydrogenase, EC 1.1.1.290
   4-O-phosphonato-D-erythronate(3-) + NAD(1-) <=> hydron + NADH(2-) + (R)-3-hydroxy-2-oxo-4-(phosphonatoooxy)butanoate  (cytosol)
   Genes: LKOMKNJG_01512
   Rhea 18829

106. 2-dehydropantoate 2-reductase, EC 1.1.1.169
   2-dehydropantoate + hydron + NADPH(4-) => NADP(3-) + (R)-pantoate  (cytosol)
   Genes: LKOMKNJG_04108 or LKOMKNJG_05326
   Rhea 16233

107. flavin reductase (NAD), EC 1.5.1.36, 1.5.1.41
   hydron + NADH(2-) + riboflavin => NAD(1-) + 1,5-dihydroriboflavin  (cytosol)
   Genes: LKOMKNJG_05255
   Rhea 31455

108. Pyridoxine 5'-phosphate synthase
   1-deoxy-D-xylulose 5-phosphate(2-) + NAD(1-) + 4-(phosphonatooxy)-L-threonine(2-) => CO2 + 2 H2O + hydron + NADH(2-) + pyridoxine 5'-phosphate(2-) + phosphate  (cytosol)
   Genes: LKOMKNJG_01273 and LKOMKNJG_04615

109. FMN reductase
   FMN + hydron + NADH(2-) => FMNH2(2-) + NAD(1-)  (cytosol)
   Genes: LKOMKNJG_03554 or LKOMKNJG_05255

110. pyridoxine 5'-phosphate oxidase (anaerboic
   NAD(1-) + pyridoxine 5'-phosphate(2-) => hydron + NADH(2-) + pyridoxal 5'-phosphate(2-)  (cytosol)